One subsystem of EMBL GEMs Pseudobutyrivibrio ruminis HUN009, a genome-scale metabolic model of Pseudobutyrivibrio ruminis HUN009: 9 reactions and 12 genes.
The model file names no subsystems; reactions are grouped by the subsystem or pathway that their identifiers have in BiGG, VMH, KEGG or MetaCyc, so a group may be only a fragment of its pathway.

- 1-(5-Phosphoribosyl)-5-[(5-phosphoribosylamino)methylideneamino]imidazole-4-carboxamide ⇌ 5-[(5-phospho-1-deoxyribulos-1-ylamino)methylideneamino]-1-(5-phosphoribosyl)imidazole-4-carboxamide in the cytosol. 1-(5-phosphoribosyl)-5-[(5-phosphoribosylamino)methylideneamino)imidazole-4-carboxamide isomerase (EC 5.3.1.16), encoded by WP_033153440.1.
- L-Glutamine + 5-[(5-phospho-1-deoxyribulos-1-ylamino)methylideneamino]-1-(5-phosphoribosyl)imidazole-4-carboxamide → 5-Amino-1-(5-Phospho-D-ribosyl)imidazole-4-carboxamide + D-erythro-1-(Imidazol-4-yl)glycerol 3-phosphate + L-Glutamate + H+ in the cytosol. Imidazole-glycerol-3-phosphate synthase (EC 4.1.3.-), encoded by WP_033154196.1 or (WP_033154196.1 and WP_033154197.1).
- D-erythro-1-(Imidazol-4-yl)glycerol 3-phosphate → H2O + 3-(Imidazol-4-yl)-2-oxopropyl phosphate in the cytosol. Imidazoleglycerol-phosphate dehydratase (EC 4.2.1.19), encoded by WP_033154125.1.
- L-Glutamate + 3-(Imidazol-4-yl)-2-oxopropyl phosphate → 2-Oxoglutarate + L-Histidinol phosphate in the cytosol. Histidinol-phosphate transaminase (EC 2.6.1.9), encoded by WP_033151493.1 or WP_033154083.1.
- H2O + L-Histidinol phosphate → L-Histidinol + Phosphate in the cytosol. Histidinol-phosphatase (EC 3.1.3.15), encoded by WP_033153890.1 or WP_052169912.1.
- H2O + L-Histidinol + 2 Nicotinamide adenine dinucleotide → 3 H+ + L-Histidine + 2 Nicotinamide adenine dinucleotide - reduced in the cytosol. Histidinol dehydrogenase (EC 1.1.1.23), encoded by WP_033154126.1.
- ATP + Alpha-D-Ribose 5-phosphate ⇌ AMP + H+ + 5-Phospho-alpha-D-ribose 1-diphosphate in the cytosol. Phosphoribosylpyrophosphate synthetase (EC 2.7.6.1), encoded by WP_033152303.1.
- ATP + 5-Phospho-alpha-D-ribose 1-diphosphate → Diphosphate + 1-(5-Phosphoribosyl)-ATP in the cytosol. ATP phosphoribosyltransferase (EC 2.4.2.17), encoded by WP_033154127.1.
- H2O + 1-(5-Phosphoribosyl)-ATP → H+ + Diphosphate + 1-(5-Phosphoribosyl)-AMP in the cytosol. Phosphoribosyl-ATP pyrophosphatase (EC 3.6.1.31), encoded by WP_033154124.1.

Genes: WP_033154127.1, WP_033154126.1, WP_033153890.1, WP_052169912.1, WP_033151493.1, WP_033154083.1, WP_033154196.1, WP_033154197.1, WP_033154125.1, WP_033154124.1, WP_033153440.1, WP_033152303.1

Subsystem: Histidine metabolism